Pathway: Lysine degradation - Burkholderia mallei 6
KEGG pathway bmae00310
Organism: Burkholderia mallei 6 (Prokaryotes > Bacteria > Betaproteobacteria > Burkholderia)
Derived from the reference map by orthology, which does not show that the pathway is active here.
Class: Metabolism > Amino acid metabolism

## Reactions
5-Oxopentanoate <=> Glutarate. 5-Oxopentanoate + NAD+ + H2O <=> Glutarate + NADH + H+ (R02401, EC 1.2.1.20). Catalysed by succinate-semialdehyde dehydrogenase / glutarate-semialdehyde dehydrogenase: gabD (DM78_4067).
Glutarate => Glutaryl-CoA. Glutarate + Succinyl-CoA <=> Glutaryl-CoA + Succinate (R13035, EC 2.8.3.-). Catalysed by glutaryl-CoA transferase: DM78_2172.
Glutaryl-CoA => Crotonoyl-CoA. Glutaryl-CoA + Electron-transferring flavoprotein <=> Crotonoyl-CoA + Reduced electron-transferring flavoprotein + CO2 (R02488, EC 1.3.8.6). Catalysed by glutaryl-CoA dehydrogenase: DM78_2632.
Crotonoyl-CoA => (S)-3-Hydroxybutanoyl-CoA. (S)-3-Hydroxybutanoyl-CoA <=> Crotonoyl-CoA + H2O (R03026, EC 4.2.1.17). Catalysed by enoyl-CoA hydratase: DM78_3601; 3-hydroxyacyl-CoA dehydrogenase / enoyl-CoA hydratase / 3-hydroxybutyryl-CoA epimerase: DM78_14.
(S)-3-Hydroxybutanoyl-CoA <=> Acetoacetyl-CoA. (S)-3-Hydroxybutanoyl-CoA + NAD+ <=> Acetoacetyl-CoA + NADH + H+ (R01975, EC 1.1.1.35). Catalysed by 3-hydroxyacyl-CoA dehydrogenase / enoyl-CoA hydratase / 3-hydroxybutyryl-CoA epimerase: DM78_14.
Acetoacetyl-CoA => Acetyl-CoA. 2 Acetyl-CoA <=> CoA + Acetoacetyl-CoA (R00238, EC 2.3.1.9). Catalysed by acetyl-CoA C-acetyltransferase: DM78_13, DM78_1648, DM78_1653, DM78_2845.
Delta1-Piperideine-2-carboxylate => L-Pipecolate. L-Pipecolate + NADP+ <=> Delta1-Piperideine-2-carboxylate + NADPH + H+ (R02203, EC 1.5.1.1, 1.5.1.21). Catalysed by delta1-piperideine-2-carboxylate reductase: DM78_4013; 1-piperideine-2-carboxylate/1-pyrroline-2-carboxylate reductase [NAD(P)H]: DM78_3939.
L-2-Aminoadipate 6-semialdehyde <=> L-2-Aminoadipate (R13037). Catalysed by L-aminoadipate-semialdehyde dehydrogenase: DM78_3396.
[Dihydrolipoyllysine-residue succinyltransferase] S-glutaryldihydrolipoyllysine => Glutaryl-CoA. Glutaryl-CoA + Enzyme N6-(dihydrolipoyl)lysine <=> CoA + [Dihydrolipoyllysine-residue succinyltransferase] S-glutaryldihydrolipoyllysine (R02571, EC 2.3.1.61). Catalysed by 2-oxoglutarate dehydrogenase E2 component (dihydrolipoamide succinyltransferase): sucB (DM78_1604).
Enzyme N6-(dihydrolipoyl)lysine => Enzyme N6-(lipoyl)lysine. Enzyme N6-(dihydrolipoyl)lysine + NAD+ <=> Enzyme N6-(lipoyl)lysine + NADH + H+ (R07618, EC 1.8.1.4). Catalysed by dihydrolipoyl dehydrogenase: lpdA (DM78_1603), lpdA (DM78_2018), lpdA (DM78_4390).
5-Aminopentanal => 5-Aminopentanoate. 5-Aminopentanal + NAD+ + H2O <=> 5-Aminopentanoate + NADH + H+ (R12215, EC 1.2.1.19). Catalysed by aminobutyraldehyde dehydrogenase: prr (DM78_4036).
D-Lysine <=> 6-Amino-2-oxohexanoate. D-Lysine + 2-Oxo acid <=> 6-Amino-2-oxohexanoate + D-Amino acid (R02851, EC 2.6.1.21). Catalysed by D-alanine transaminase: DM78_2918.
Delta1-Piperideine-2-carboxylate => L-Pipecolate. L-Pipecolate + NAD+ <=> Delta1-Piperideine-2-carboxylate + NADH + H+ (R02201, EC 1.5.1.1). Catalysed by 1-piperideine-2-carboxylate/1-pyrroline-2-carboxylate reductase [NAD(P)H]: DM78_3939.
4-Trimethylammoniobutanal => 4-Trimethylammoniobutanoate. 4-Trimethylammoniobutanal + NAD+ + H2O <=> 4-Trimethylammoniobutanoate + NADH + H+ (R03283, EC 1.2.1.3). Catalysed by aldehyde dehydrogenase (NAD+): DM78_1638, DM78_2077.

## Compounds on the reference map, across all species
Acetyl-CoA; 2-Oxoglutarate; Glycine; Succinate; L-Lysine; Thiamin diphosphate; Butanoyl-CoA; Acetoacetate; 2-Oxoadipate; Acetoacetyl-CoA; L-Pipecolate; 5-Aminopentanoate; N6-(L-1,3-Dicarboxypropyl)-L-lysine; (S)-2,3,4,5-Tetrahydropyridine-2-carboxylate; Carnitine; Glutarate; Glutaryl-CoA; D-Lysine; Crotonoyl-CoA; L-2-Aminoadipate; 5-Aminopentanamide; (R)-2-Hydroxyglutarate; (3S)-3,6-Diaminohexanoate; (S)-3-Hydroxybutanoyl-CoA; 4-Trimethylammoniobutanal; 4-Trimethylammoniobutanoate; (3S,5S)-3,5-Diaminohexanoate; Procollagen 5-hydroxy-L-lysine; (3S)-3-Hydroxy-N6,N6,N6-trimethyl-L-lysine; Cadaverine; Protein lysine; N6-Acetyl-L-lysine; 5-Acetamidopentanoate; (S)-2-Hydroxyglutarate; 6-Amino-2-oxohexanoate; 5-Oxopentanoate; 5-Phosphooxy-L-lysine; (S)-5-Amino-3-oxohexanoic acid; N6,N6,N6-Trimethyl-L-lysine; D-Lysopine; L-2-Aminoadipate 6-semialdehyde; Delta1-Piperideine-2-carboxylate; 5-(D-Galactosyloxy)-L-lysine-procollagen; (2R,5S)-2,5-Diaminohexanoate; L-3-Aminobutyryl-CoA; Protein N6-methyl-L-lysine; Protein N6,N6-dimethyl-L-lysine; Protein N6,N6,N6-trimethyl-L-lysine; 6-Acetamido-2-oxohexanoate; 2-Amino-5-oxohexanoate; [Dihydrolipoyllysine-residue succinyltransferase] S-glutaryldihydrolipoyllysine; 5-Aminopentanal; Enzyme N6-(lipoyl)lysine; Enzyme N6-(dihydrolipoyl)lysine; L-Hydroxylysine; 4-Carboxy-1-hydroxybutyryl-ThPP

## Related pathways
Citrate cycle (TCA cycle); Lysine biosynthesis; Penicillin and cephalosporin biosynthesis; Biotin metabolism
